Ubiquinone and other terpenoid-quinone biosynthesis in Blautia nov ERR1022294
Subsystem of AGORA2 Blautia nov ERR1022294, a genome-scale metabolic model of Blautia nov ERR1022294, version 2.01. It holds 15 reactions and 2 genes.

- chorismate -> 4-hydroxybenzoate + Pyruvate in the cytosol. Chorismate pyruvate lyase (EC 4.1.3.40), no gene assigned.
- 4-hydroxybenzoate + all-trans-Octaprenyl diphosphate -> 3-Octaprenyl-4-hydroxybenzoate + Diphosphate in the cytosol. Hydroxybenzoate octaprenyltransferase (EC 2.5.1.39), no gene assigned.
- 3-Octaprenyl-4-hydroxybenzoate + proton -> 2-Octaprenylphenol + Carbon dioxide in the cytosol. Octaprenyl-hydroxybenzoate decarboxylase (EC 4.1.1.-), no gene assigned.
- 2-Octaprenylphenol + 2 ATP + 3 Water + Nicotinamide adenine dinucleotide -> 2-Octaprenyl-6-hydroxyphenol + 2 ADP + 3 proton + Nicotinamide adenine dinucleotide - reduced + 2 hydrogenphosphate in the cytosol. 2-Octaprenylphenol hydroxylase (anaerobic), no gene assigned.
- 2-Octaprenyl-6-hydroxyphenol + S-Adenosyl-L-methionine -> 2-Octaprenyl-6-methoxyphenol + S-Adenosyl-L-homocysteine + proton in the cytosol. 2-octaprenyl-6-hydroxyphenol methylase (EC 2.1.1.222, 2.1.1.64), no gene assigned.
- 2-Octaprenyl-6-methoxyphenol + 2 ATP + 3 Water + Nicotinamide adenine dinucleotide -> 2-Octaprenyl-6-methoxy-1,4-benzoquinol + 2 ADP + 3 proton + Nicotinamide adenine dinucleotide - reduced + 2 hydrogenphosphate in the cytosol. 2-octaprenyl-6-methoxyphenol hydroxylase (anaerobic) (EC 1.14.13.-), no gene assigned.
- 2-Octaprenyl-6-methoxy-1,4-benzoquinol + S-Adenosyl-L-methionine -> 2-Octaprenyl-3-methyl-6-methoxy- 1,4-benzoquinol + S-Adenosyl-L-homocysteine + proton in the cytosol. 2-Octaprenyl-6-methoxy-benzoquinol methylase (EC 2.1.1.201), no gene assigned.
- 2-Octaprenyl-3-methyl-6-methoxy- 1,4-benzoquinol + 2 ATP + 3 Water + Nicotinamide adenine dinucleotide -> 2-Octaprenyl-3-methyl-5-hydroxy-6-methoxy-1,4-benzoquinol + 2 ADP + 3 proton + Nicotinamide adenine dinucleotide - reduced + 2 hydrogenphosphate in the cytosol. 2-Octaprenyl-3-methyl-6-methoxy-1,4-benzoquinol hydroxylase (anaerobic) (EC 1.14.13.-), no gene assigned.
- 2-Octaprenyl-3-methyl-5-hydroxy-6-methoxy-1,4-benzoquinol + S-Adenosyl-L-methionine -> S-Adenosyl-L-homocysteine + proton + Ubiquinol-8 in the cytosol. 3-Dimethylubiquinonol 3-methyltransferase (EC 2.1.1.64), no gene assigned.
- S-Adenosyl-L-homocysteine + proton + Menaquinone 7 -> 2-Demethylmenaquinone 7 + S-Adenosyl-L-methionine in the cytosol. S-adenosylmethione:2-demthylmenaquinone methyltransferase (menaquinone 7), reversed (EC 2.1.1.163), no gene assigned.
- 2-Demethylmenaquinone 7 + Carbon dioxide + Nicotinamide adenine dinucleotide - reduced + Diphosphate -> 1,4-Dihydroxy-2-naphthoate + all-trans-Heptaprenyl diphosphate + Nicotinamide adenine dinucleotide in the cytosol. 1,4-dihydroxy-2-naphthoate polyprenyltransferase (EC 2.5.1.74), no gene assigned.
- 1,4-Dihydroxy-2-naphthoate + proton + all-trans-Octaprenyl diphosphate -> 2-Demethylmenaquinol 8 + Carbon dioxide + Diphosphate in the cytosol. 1,4-dihydroxy-2-naphthoate octaprenyltransferase (EC 2.5.1.74), no gene assigned.
- 2-Demethylmenaquinol 8 + S-Adenosyl-L-methionine -> S-Adenosyl-L-homocysteine + proton + Menaquinol 8 in the cytosol. S-adenosylmethione:2-demthylmenaquinole methyltransferase (menaquinone 8) (EC 2.1.1.163), no gene assigned.
- S-Adenosyl-L-methionine + Demethylphylloquinone <-> S-Adenosyl-L-homocysteine + proton + phylloquinone in the cytosol. 2-heptaprenyl-1,4-naphthoquinone methyltransferase (EC 2.1.1.163) (EC 2.1.1.-), encoded by ERR1022294.contigs.RAST.CDS.71 or ERR1022294.contigs.RAST.CDS.1262.
- 2-Demethylmenaquinone 8 + S-Adenosyl-L-methionine -> S-Adenosyl-L-homocysteine + proton + Menaquinone 8 in the cytosol. S-adenosylmethione:2-demthylmenaquinone methyltransferase (menaquinone 8), encoded by ERR1022294.contigs.RAST.CDS.1262 or ERR1022294.contigs.RAST.CDS.71.

Genes: ERR1022294.contigs.RAST.CDS.1262, ERR1022294.contigs.RAST.CDS.71